One subsystem of AGORA2 Escherichia coli 2872800, a genome-scale metabolic model of Escherichia coli 2872800, version 2.01: 4 reactions and 7 genes.

1. Diphosphomevalonate Decarboxylase, Cytosol
   (R)-5-Diphosphomevalonate + ATP → ADP + CO2 + Isopentenyl diphosphate + phosphate  (cytosol)
   Genes: WP_000137657.1

2. Isopentenyl-Diphosphate D-Isomerase, EC 5.3.3.2
   Isopentenyl diphosphate ⇌ Dimethylallyl diphosphate  (cytosol)
   Genes: EC2872800_RS07895 or WP_001192790.1

3. (2E,6E)-farnesyl-diphosphate diphosphate-lyase(alpha-farnesene-forming)
   Farnesyl diphosphate ⇌ alpha-Farnesene + Diphosphate  (cytosol)
   Genes: WP_000918470.1 or EC2872800_RS10955

4. Mevalonate Kinase (ATP) Cytosol
   ATP + (R)-mevalonate → (R)-5-phosphonatomevalonate(3-) + ADP + H+  (cytosol)
   Genes: WP_001219320.1 or EC2872800_RS10615

Genes: WP_000137657.1, WP_000918470.1, EC2872800_RS10955, EC2872800_RS07895, WP_001192790.1, WP_001219320.1, EC2872800_RS10615

Subsystem: Squalene and cholesterol synthesis